AGORA2 Escherichia coli O104 H4 str Ec11 9450: genome-scale metabolic model of Escherichia coli O104 H4 str Ec11 9450 (version 2.01)
AGORA2 reconstructs the metabolism of human-associated microbes: drafts from KBase/ModelSEED refined with the DEMETER pipeline (Heinken et al. 2023, PMID 36658342).

The model has 3626 reactions, 3141 metabolites and 1394 genes. Metabolites by compartment: cytosol 2017, extracellular space 562, periplasm 562.

Subsystems (reactions, genes):
- Transport, periplasmatic: 1159, 0
- Exchange/demand reaction: 582, 115
- Glycerophospholipid metabolism: 205, 76
- Drug metabolism: 185, 4
- Fatty acid synthesis: 132, 11
- Nucleotide interconversion: 86, 74
- Arginine and proline metabolism: 44, 65
- Reactions with no subsystem: 41, 20
- Cell wall biosynthesis: 39, 36
- Glycolysis/gluconeogenesis: 38, 70
- Pyruvate metabolism: 35, 71
- Xenobiotics metabolism: 34, 42
- Pentose and glucuronate interconversions: 33, 48
- Phenylalanine metabolism: 33, 40
- Fructose and mannose metabolism: 33, 52
- Valine, leucine, and isoleucine metabolism: 32, 38
- Pentose phosphate pathway: 32, 44
- Lipopolysaccharide biosynthesis: 31, 32
- Methionine and cysteine metabolism: 30, 42
- Ubiquinone and other terpenoid-quinone biosynthesis: 29, 18
- Folate metabolism: 29, 37
- Citric acid cycle: 26, 38
- Starch and sucrose metabolism: 25, 29
- Flavonoid, isoflavonoid, and polyphenol metabolism: 24, 22
- Glycine, serine, alanine, and threonine metabolism: 23, 44
- Pyrimidine synthesis: 23, 22
- Lysine metabolism: 21, 23
- Fatty acid oxidation: 21, 22
- Vitamin B12 metabolism: 21, 14
- Glyoxylate and dicarboxylate metabolism: 20, 41
- Aminosugar metabolism: 20, 36
- NAD metabolism: 20, 27
- Terpenoid backbone biosynthesis: 20, 16
- Biotin metabolism: 19, 12
- Tryptophan metabolism: 18, 28
- Peptide metabolism: 18, 10
- Propanoate metabolism: 17, 30
- Purine catabolism: 17, 25
- Galactose metabolism: 17, 23
- Pyrimidine catabolism: 16, 19
- Histidine metabolism: 16, 18
- Vitamin B6 metabolism: 15, 19
- Miscellaneous: 15, 32
- Thiamine metabolism: 15, 23
- Vitamin B2 metabolism: 14, 18
- CoA synthesis: 13, 11
- Glutamate metabolism: 13, 23
- Sulfur metabolism: 13, 21
- Purine synthesis: 13, 13
- Sphingolipid metabolism: 13, 7
- Glutathione metabolism: 12, 24
- Alanine and aspartate metabolism: 12, 17
- Inositol phosphate metabolism: 11, 10
- Tyrosine metabolism: 10, 22
- Butanoate metabolism: 9, 8
- Urea cycle: 9, 20
- Heme synthesis: 9, 10
- Ascorbate and aldarate metabolism: 8, 10
- Beta-alanine metabolism: 8, 19
- N-glycan degradation: 7, 7
- Nitrogen metabolism: 7, 6
- Bile acid metabolism: 6, 2
- Plant polysaccharide degradation: 6, 6
- Nucleotide sugar metabolism: 6, 11
- Others: 6, 8
- Vitamin A metabolism: 6, 15
- Methane metabolism: 5, 6
- O-glycan degradation: 5, 3
- Unassigned: 5, 9
- Aminobenzoate degradation: 4, 5
- Nucleotide salvage pathway: 4, 6
- Phenylpropanoid biosynthesis: 4, 2
- Cholesterol metabolism: 4, 4
- Squalene and cholesterol synthesis: 4, 7
- Geraniol degradation: 4, 9
- Zeatin biosynthesis: 3, 4
- Fluorobenzoate degradation: 3, 1
- Benzoate degradation: 3, 2
- Steroid metabolism: 3, 5
- Tetrahydrobiopterin metabolism: 3, 2
- Fatty acid biosynthesis: 3, 2
- Selenoamino acid metabolism: 3, 5
- ROS detoxification: 3, 9
- Toluene degradation: 2, 3
- Atrazine degradation: 2, 2
- Oxidative phosphorylation: 2, 3
- Biosynthesis of siderophore group nonribosomal peptides: 2, 3
- Polyketide sugar unit biosynthesis: 2, 1
- Nicotine degradation: 2, 2
- Primary amine metabolism: 2, 2
- Diterpenoid biosynthesis: 2, 1
- tRNA Charging: 2, 3
- Bile acid synthesis: 2, 12
- Taurine and hypotaurine metabolism: 2, 7
- Histone phosphorylation: 2, 5
- Limonene and pinene degradation: 2, 3
- Naphthalene degradation: 2, 2
- CoA catabolism: 2, 3
- Carbon fixation pathways in prokaryotes: 1, 4
- Glycine, serine and threonine metabolism: 1, 1
- Ether lipid metabolism: 1, 1
- Transport, extracellular: 1, 0
- C5-branched dibasic acid metabolism: 1, 2
- Heparan sulfate degradation: 1, 2
- Glycosphingolipid metabolism: 1, 1
- Arachidonic acid metabolism: 1, 2
- D-Arginine and D-ornithine metabolism: 1, 2
- Cyanoamino acid metabolism: 1, 3
- Lipoate metabolism: 1, 2
- Carbon fixation in photosynthetic organisms: 1, 1
- Isoquinoline alkaloid biosynthesis: 1, 1